One subsystem of SRR9222218.asm1 (Gibbons-Lab/2021_microbiome_course_data), a genome-scale metabolic model of an organism or community that the file does not name: 4 reactions.
The model file names no subsystems; reactions are grouped by the subsystem or pathway that their identifiers have in BiGG, VMH, KEGG or MetaCyc, so a group may be only a fragment of its pathway.

- Galactomannan(n=4 repeat units mannose, alpha-1,4 man) + 3 H2O => D-Galactose + 3 D-Mannose in the cytosol. Hydrolysis of galactomannan, no gene assigned. MetaNetX MNXR99988.
- Galactomannan(n=6 repeat units mannose, alpha-1,4 man) + 5 H2O => 2 D-Galactose + 4 D-Mannose in the cytosol. Hydrolysis of galactomannan, no gene assigned. MetaNetX MNXR99990.
- Glucomannan (n=4 repeat units, glc beta-1,4 man) + 3 H2O => D-Glucose + 3 D-Mannose in the cytosol. Hydrolysis of glucomannan, no gene assigned. MetaNetX MNXR100181.
- Glucomannan (n=6 repeat units, glc beta-1,4 man) + 5 H2O => 2 D-Glucose + 4 D-Mannose in the cytosol. Hydrolysis of glucomannan, no gene assigned. MetaNetX MNXR100183.

Subsystem: Mannan Metabolism